1208_or_mb1_mdr_rdr_dp_mb2_lib_bz_fix (JorgeAEP/JorgeEspejel_MasterThesis): Iron uptake and metabolism
Organism: an organism or community that the file does not name
8 reactions and 2 genes.
The model file names no subsystems; reactions are grouped by the subsystem or pathway that their identifiers have in BiGG, VMH, KEGG or MetaCyc, so a group may be only a fragment of its pathway.

1. Carboxymycobactin secretion  to periplasm
   Carboxymycobactin T (R=8 carbon, final carbon is carboxyl group) [cytosol] + H+ [periplasm] => Carboxymycobactin T (R=8 carbon, final carbon is carboxyl group) [periplasm] + H+ [cytosol]

2. Carboxymycobactin secretion  to extracellular
   Carboxymycobactin T (R=8 carbon, final carbon is carboxyl group) [periplasm] + H+ [periplasm] => Carboxymycobactin T (R=8 carbon, final carbon is carboxyl group) [extracellular space] + H+ [cytosol]

3. Iron transport from ferric dicitrate via ABC system  periplasm
   ATP [cytosol] + Fe(III)dicitrate [periplasm] + H2O [cytosol] => ADP [cytosol] + Fe(III)dicitrate [cytosol] + H+ [cytosol] + Phosphate [cytosol]
   Genes: GJPKOK_03340

4. Ferric dicitrate chelation
   2 Citrate + Iron (Fe3+) <=> Fe(III)dicitrate  (cytosol)
   Genes: none (spontaneous)

5. Ferrypioverdine  Pputida specific  Ton dependent transport
   Ferrypyoverdine P putida KT2440 specific [extracellular space] + H+ [periplasm] => Ferrypyoverdine P putida KT2440 specific [periplasm] + H+ [cytosol]

6. Ferrypyoverdine  dissociation reduction  Pputida specific
   2 Ferrypyoverdine P putida KT2440 specific + Reduced pyrroloquinoline-quinone <=> 2 Fe2+ + 2 H+ + Pyrroloquinoline-quinone + 2 Pyoverdine P putida specific  (periplasm)

7. Pyoverdine export system
   ATP [cytosol] + H2O [cytosol] + Pyoverdine P putida specific [periplasm] => ADP [cytosol] + H+ [cytosol] + Phosphate [cytosol] + Pyoverdine P putida specific [extracellular space]
   Genes: GJPKOK_01739

8. Ferripyoverdine complex formation  P putida KT2440 specific
   Iron (Fe3+) + Pyoverdine P putida specific <=> Ferrypyoverdine P putida KT2440 specific  (extracellular space)
   Genes: none (spontaneous)